GCF_000008545.1_ASM854v1 (knightmare0227/DuoMet): Transport
Organism: an organism or community that the file does not name
110 reactions and 129 genes.
The model file names no subsystems; reactions are grouped by the subsystem or pathway that their identifiers have in BiGG, VMH, KEGG or MetaCyc, so a group may be only a fragment of its pathway.

1. 2 Phosphoglycolate transport inout via proton symport
   2-Phosphoglycolate [extracellular space] + H+ [extracellular space] <-> 2-Phosphoglycolate [cytosol] + H+ [cytosol]
   MetaNetX MNXR94822

2. MNXR68734
   4-Hydroxy-benzyl alcohol [extracellular space] <-> 4-Hydroxy-benzyl alcohol [cytosol]

3. Trans-4-Hydroxy-L-proline transport (transport mechanism unknown - evidence from biolog data)
   Trans 4 Hydroxy L proline [extracellular space] <-> Trans 4 Hydroxy L proline [cytosol]

4. L-alanine transport via ABC system
   L-Alanine [extracellular space] + ATP [cytosol] + H2O [cytosol] -> ADP [cytosol] + L-Alanine [cytosol] + H+ [cytosol] + Phosphate [cytosol]
   Genes: NP_228401.1 or NP_228402.1 or (NP_228941.1 and NP_228942.1 and NP_228943.1 and NP_228944.1 and NP_228945.1)
   MetaNetX MNXR95703

5. L-arabinose transport via ABC system, EC 3.6.3.17
   L-Arabinose [extracellular space] + ATP [cytosol] + H2O [cytosol] -> ADP [cytosol] + L-Arabinose [cytosol] + H+ [cytosol] + Phosphate [cytosol]
   Genes: NP_228406.1
   MetaNetX MNXR95935

6. L-arabinose transport via proton symport
   L-Arabinose [extracellular space] + H+ [extracellular space] -> L-Arabinose [cytosol] + H+ [cytosol]
   Genes: NP_229650.1
   MetaNetX MNXR95936

7. Arsenite transport via diffusion (extracellular to cytoplasm)
   Arsenite [cytosol] <-> Arsenite [extracellular space]
   Genes: NP_228742.1

8. Arsenate transporter
   Arsenate [cytosol] -> Arsenate [extracellular space]
   Genes: NP_228742.1

9. L-aspartate transport via ABC system, EC 3.6.3.21
   L-Aspartate [extracellular space] + ATP [cytosol] + H2O [cytosol] -> ADP [cytosol] + L-Aspartate [cytosol] + H+ [cytosol] + Phosphate [cytosol]
   Genes: NP_228401.1 or NP_228402.1 or (NP_228401.1 and NP_228402.1)
   Rhea 29039, 29040; MetaNetX MNXR96103

10. Biotin ABC transporter
   ATP [cytosol] + Biotin [extracellular space] + H2O [cytosol] -> ADP [cytosol] + Biotin [cytosol] + H+ [cytosol] + Phosphate [cytosol]
   Genes: NP_229463.1 and NP_229664.1

11. Cadminum transport out via antiport
   Cadmium [cytosol] + H+ [extracellular space] + Potassium [extracellular space] -> Cadmium [extracellular space] + H+ [cytosol] + Potassium [cytosol]
   Genes: NP_228348.1
   MetaNetX MNXR96498

12. Potassium transport via uniport (facilitated diffusion)
   Potassium [extracellular space] <-> Potassium [cytosol]
   Genes: NP_228894.1 and NP_228895.1
   Rhea 29463, 29464; MetaNetX MNXR100950

13. Oligo-cellulose (6) transport via ABC system
   ATP [cytosol] + Cellulose (n=6 repeating units) [extracellular space] + H2O [cytosol] -> ADP [cytosol] + Cellulose (n=6 repeating units) [cytosol] + H+ [cytosol] + Phosphate [cytosol]
   Genes: NP_229024.1 and NP_229025.1 and NP_229026.1 and NP_229027.1 and NP_229031.1
   MetaNetX MNXR96583

14. Cellobiose transport via ATP transporter
   ATP [cytosol] + Cellobiose [extracellular space] + H2O [cytosol] -> ADP [cytosol] + Cellobiose [cytosol] + H+ [cytosol] + Phosphate [cytosol]
   Genes: (NP_227843.1 and NP_227844.1 and NP_227845.1 and NP_227846.1 and NP_227847.1) or (NP_229024.1 and NP_229025.1 and NP_229026.1 and NP_229027.1 and NP_229031.1)
   MetaNetX MNXR96587

15. Oligo-cellulose transport via ABC system
   ATP [cytosol] + Cellulose (n=4 repeating units) [extracellular space] + H2O [cytosol] -> ADP [cytosol] + Cellulose (n=4 repeating units) [cytosol] + H+ [cytosol] + Phosphate [cytosol]
   Genes: NP_229024.1 and NP_229025.1 and NP_229026.1 and NP_229027.1 and NP_229031.1
   MetaNetX MNXR96590

16. Choline sulfate transport in via ABC system
   ATP [cytosol] + Choline sulfate [extracellular space] + H2O [cytosol] -> ADP [cytosol] + Choline sulfate [cytosol] + H+ [cytosol] + Phosphate [cytosol]
   Genes: NP_229155.1
   MetaNetX MNXR96706

17. L-carnitine transport via ABC system
   ATP [cytosol] + L-Carnitine [extracellular space] + H2O [cytosol] -> ADP [cytosol] + L-Carnitine [cytosol] + H+ [cytosol] + Phosphate [cytosol]
   Genes: NP_229155.1
   Rhea 38719, 38720; MetaNetX MNXR96905

18. L-cysteine transport via ABC system, EC 3.6.3.21
   ATP [cytosol] + L-Cysteine [extracellular space] + H2O [cytosol] -> ADP [cytosol] + L-Cysteine [cytosol] + H+ [cytosol] + Phosphate [cytosol]
   Genes: NP_228401.1 or NP_228402.1
   Rhea 29783, 29784; MetaNetX MNXR97025

19. Major Facilitator(MFS) TCDB:2.A.1.14.6
   Chloride [extracellular space] <-> Chloride [cytosol]
   Genes: NP_229155.1
   Rhea 29823, 29824; MetaNetX MNXR96797

20. Dodecanoate transport via proton symport
   Dodecanoate (n-C12:0) [periplasm] + H+ [periplasm] -> Dodecanoate (n-C12:0) [cytosol] + H+ [cytosol]
   MetaNetX MNXR97210

21. Dipeptide transport via ABC system  ala asp
   Ala L asp L [extracellular space] + ATP [cytosol] + H2O [cytosol] -> ADP [cytosol] + Ala L asp L [cytosol] + H+ [cytosol] + Phosphate [cytosol]
   Genes: NP_228312.1 and NP_228958.1
   Rhea 37263, 37264; MetaNetX MNXR97467

22. Dipeptide transport via ABC system  gly glu
   ATP [cytosol] + Gly glu L [extracellular space] + H2O [cytosol] -> ADP [cytosol] + Gly glu L [cytosol] + H+ [cytosol] + Phosphate [cytosol]
   Genes: NP_228312.1 and NP_228958.1
   MetaNetX MNXR97468

23. Dipeptide transport via ABC system  met ala
   ATP [cytosol] + H2O [cytosol] + Met L ala L C8H16N2O3S [extracellular space] -> ADP [cytosol] + H+ [cytosol] + Met L ala L C8H16N2O3S [cytosol] + Phosphate [cytosol]
   Genes: NP_228312.1 and NP_228958.1
   MetaNetX MNXR97470

24. Dipeptide transport via ABC system  gly asp
   ATP [cytosol] + Gly asp L [extracellular space] + H2O [cytosol] -> ADP [cytosol] + Gly asp L [cytosol] + H+ [cytosol] + Phosphate [cytosol]
   Genes: NP_228312.1 and NP_228958.1
   MetaNetX MNXR142734

25. Dipeptide transport via ABC system  gly pro L
   ATP [cytosol] + Gly pro L C7H12N2O3 [extracellular space] + H2O [cytosol] -> ADP [cytosol] + Gly pro L C7H12N2O3 [cytosol] + H+ [cytosol] + Phosphate [cytosol]
   Genes: NP_228312.1 and NP_228958.1
   MetaNetX MNXR97472

26. Dipeptide transport via ABC system  cgly
   ATP [cytosol] + Cys Gly [extracellular space] + H2O [cytosol] -> ADP [cytosol] + Cys Gly [cytosol] + H+ [cytosol] + Phosphate [cytosol]
   Genes: NP_228312.1 and NP_228958.1
   MetaNetX MNXR96656

27. Dipeptide transport via ABC system  ala glu
   Ala L glu L [extracellular space] + ATP [cytosol] + H2O [cytosol] -> ADP [cytosol] + Ala L glu L [cytosol] + H+ [cytosol] + Phosphate [cytosol]
   Genes: NP_228312.1 and NP_228958.1
   MetaNetX MNXR97474

28. Dipeptide transport via ABC system  gly asn
   ATP [cytosol] + Gly asn L [extracellular space] + H2O [cytosol] -> ADP [cytosol] + Gly asn L [cytosol] + H+ [cytosol] + Phosphate [cytosol]
   Genes: NP_228312.1 and NP_228958.1
   MetaNetX MNXR97479

29. 5-Deoxy-D-ribose transport by diffusion
   5'-deoxyribose [cytosol] -> 5'-deoxyribose [extracellular space]

30. S-methyl-5-thio-D-ribose 1-phosphate transport via diffusion
   5-Methylthio-5-deoxy-D-ribulose 1-phosphate [cytosol] -> 5-Methylthio-5-deoxy-D-ribulose 1-phosphate [extracellular space]

31. Ethanesulfonate transport via ABC system
   ATP [cytosol] + Ethanesulfonate [extracellular space] + H2O [cytosol] -> ADP [cytosol] + Ethanesulfonate [cytosol] + H+ [cytosol] + Phosphate [cytosol]
   MetaNetX MNXR97977

32. Iron (II) transport via ABC system
   ATP [cytosol] + Fe2+ [extracellular space] + H2O [cytosol] -> ADP [cytosol] + Fe2+ [cytosol] + H+ [cytosol] + Phosphate [cytosol]
   Genes: NP_227866.1 or NP_227867.1
   MetaNetX MNXR99504

33. Iron (III) transport via ABC system, EC 3.6.3.30
   ATP [cytosol] + Iron (Fe3+) [extracellular space] + H2O [cytosol] -> ADP [cytosol] + Iron (Fe3+) [cytosol] + H+ [cytosol] + Phosphate [cytosol]
   Genes: (NP_227894.1 and NP_227895.1 and NP_227896.1) or (NP_228004.1 and NP_228005.1 and NP_228006.1)
   Rhea 12332, 12333; MetaNetX MNXR99525

34. L-Fucose transport (transport mechanism unknown - evidence from biolog data)
   L-Fucose [extracellular space] <-> L-Fucose [cytosol]

35. Galactomannan transport via ABC system
   ATP [cytosol] + Galactomannan(n=4 repeat units mannose, alpha-1,4 man) [extracellular space] + H2O [cytosol] -> ADP [cytosol] + Galactomannan(n=4 repeat units mannose, alpha-1,4 man) [cytosol] + H+ [cytosol] + Phosphate [cytosol]
   Genes: NP_229544.1 and NP_229545.1 and NP_229546.1 and NP_229547.1 and NP_229548.1
   MetaNetX MNXR99989

36. Galactomannan transport via ABC system
   ATP [cytosol] + Galactomannan(n=6 repeat units mannose, alpha-1,4 man) [extracellular space] + H2O [cytosol] -> ADP [cytosol] + Galactomannan(n=6 repeat units mannose, alpha-1,4 man) [cytosol] + H+ [cytosol] + Phosphate [cytosol]
   Genes: NP_229544.1 and NP_229545.1 and NP_229546.1 and NP_229547.1 and NP_229548.1
   MetaNetX MNXR99994

37. D-galactose transport via ABC system, EC 3.6.3.17
   ATP [cytosol] + D-Galactose [extracellular space] + H2O [cytosol] -> ADP [cytosol] + D-Galactose [cytosol] + H+ [cytosol] + Phosphate [cytosol]
   Genes: NP_229007.1 and NP_229008.1 and NP_229009.1
   MetaNetX MNXR100023

38. Galactose transport via PTS
   D-Galactose [extracellular space] + Phosphoenolpyruvate [cytosol] <-> D-Galactose 6-phosphate [cytosol] + Pyruvate [cytosol]

39. Glucomannan transport via ABC system
   ATP [cytosol] + Glucomannan (n=4 repeat units, glc beta-1,4 man) [extracellular space] + H2O [cytosol] -> ADP [cytosol] + Glucomannan (n=4 repeat units, glc beta-1,4 man) [cytosol] + H+ [cytosol] + Phosphate [cytosol]
   Genes: NP_229544.1 and NP_229545.1 and NP_229546.1 and NP_229547.1 and NP_229548.1
   MetaNetX MNXR100182

40. Glucomannan transport via ABC system
   ATP [cytosol] + Glucomannan (n=6 repeat units, glc beta-1,4 man) [extracellular space] + H2O [cytosol] -> ADP [cytosol] + Glucomannan (n=6 repeat units, glc beta-1,4 man) [cytosol] + H+ [cytosol] + Phosphate [cytosol]
   Genes: NP_229544.1 and NP_229545.1 and NP_229546.1 and NP_229547.1 and NP_229548.1
   MetaNetX MNXR100187

41. D-glucose transport via ABC system, EC 3.6.3.17
   ATP [cytosol] + D-Glucose [extracellular space] + H2O [cytosol] -> ADP [cytosol] + D-Glucose [cytosol] + H+ [cytosol] + Phosphate [cytosol]
   Genes: (NP_228090.1 and NP_228091.1) or (NP_228406.1 and NP_228408.1) or (NP_229649.1 and NP_229650.1) or (NP_229007.1 and NP_229008.1 and NP_229009.1)
   MetaNetX MNXR100236

42. L-glutamine transport via ABC system, EC 3.6.3.21
   ATP [cytosol] + L-Glutamine [extracellular space] + H2O [cytosol] -> ADP [cytosol] + L-Glutamine [cytosol] + H+ [cytosol] + Phosphate [cytosol]
   Genes: NP_228401.1 or NP_228402.1 or NP_228514.1
   Rhea 29895, 29896; MetaNetX MNXR100258

43. Glucan transport via ATP transporter
   ATP [cytosol] + Beta-1,3/1,4-glucan (Barley, n=6, Glc beta1->3,4 Glc) [extracellular space] + H2O [cytosol] -> ADP [cytosol] + Beta-1,3/1,4-glucan (Barley, n=6, Glc beta1->3,4 Glc) [cytosol] + H+ [cytosol] + Phosphate [cytosol]
   Genes: NP_228112.1 and NP_228113.1 and NP_228114.1 and NP_228115.1 and NP_228116.1
   MetaNetX MNXR100279

44. Glucan transport via ATP transporter
   ATP [cytosol] + Beta-1,3/1,4-glucan (Barley, n=4, Glc beta1->3,4 Glc) [extracellular space] + H2O [cytosol] -> ADP [cytosol] + Beta-1,3/1,4-glucan (Barley, n=4, Glc beta1->3,4 Glc) [cytosol] + H+ [cytosol] + Phosphate [cytosol]
   Genes: NP_228112.1 and NP_228113.1 and NP_228114.1 and NP_228115.1 and NP_228116.1
   MetaNetX MNXR100280

45. L-glutamate transport via ABC system, EC 3.6.3.21
   ATP [cytosol] + L-Glutamate [extracellular space] + H2O [cytosol] -> ADP [cytosol] + L-Glutamate [cytosol] + H+ [cytosol] + Phosphate [cytosol]
   Genes: NP_228401.1 or NP_228402.1 or (NP_228401.1 and NP_228402.1)
   Rhea 29035, 29036; MetaNetX MNXR100299

46. Glycine betaine transport via ABC system
   ATP [cytosol] + Glycine betaine [extracellular space] + H2O [cytosol] -> ADP [cytosol] + Glycine betaine [cytosol] + H+ [cytosol] + Phosphate [cytosol]
   Genes: NP_228009.1
   Rhea 32783, 32784; MetaNetX MNXR100314

47. Sn-Glycerol 3-phosphate transport via ABC system, EC 3.6.3.20
   ATP [cytosol] + Glycerol 3-phosphate [extracellular space] + H2O [cytosol] -> ADP [cytosol] + Glycerol 3-phosphate [cytosol] + H+ [cytosol] + Phosphate [cytosol]
   Genes: NP_228240.1 or (NP_228926.1 and NP_228927.1 and NP_228928.1)
   Rhea 21668, 21669; MetaNetX MNXR100320

48. Glycine transport via ABC system
   ATP [cytosol] + Glycine [periplasm] + H2O [cytosol] -> ADP [cytosol] + Glycine [cytosol] + H+ [cytosol] + Phosphate [cytosol]
   Genes: NP_228401.1
   MetaNetX MNXR100367

49. Glutathione transport
   ATP [cytosol] + Reduced glutathione [extracellular space] + H2O [cytosol] -> ADP [cytosol] + Reduced glutathione [cytosol] + H+ [cytosol] + Phosphate [cytosol]
   Genes: NP_228401.1

50. H2s transport (diffusion)
   Hydrogen sulfide [cytosol] <-> Hydrogen sulfide [extracellular space]
   Genes: none (spontaneous)
   MetaNetX MNXR100494

51. Hydrogen transport
   Hydrogen [cytosol] <-> Hydrogen [extracellular space]
   MetaNetX MNXR100495

52. Bicarbonate transport via ABC
   ATP [cytosol] + H2O [cytosol] + Bicarbonate [extracellular space] -> ADP [cytosol] + H+ [cytosol] + Bicarbonate [cytosol] + Phosphate [cytosol]
   Genes: NP_228017.1 and NP_228018.1 and NP_228019.1
   MetaNetX MNXR96227

53. Hexadecanoate transport via proton symport
   H+ [periplasm] + Hexadecanoate (n-C16:0) [periplasm] -> H+ [cytosol] + Hexadecanoate (n-C16:0) [cytosol]
   MetaNetX MNXR100583

54. L-histidine transport via ABC system, EC 3.6.3.21
   ATP [cytosol] + H2O [cytosol] + L-Histidine [extracellular space] -> ADP [cytosol] + H+ [cytosol] + L-Histidine [cytosol] + Phosphate [cytosol]
   Genes: NP_228401.1 or NP_228402.1
   Rhea 29891, 29892; MetaNetX MNXR100644

55. L-isoleucine transport via ABC system
   ATP [cytosol] + H2O [cytosol] + L-Isoleucine [extracellular space] -> ADP [cytosol] + H+ [cytosol] + L-Isoleucine [cytosol] + Phosphate [cytosol]
   Genes: NP_228401.1 or NP_228402.1 or (NP_228941.1 and NP_228942.1 and NP_228943.1 and NP_228944.1 and NP_228945.1)
   Rhea 29819, 29820; MetaNetX MNXR100821

56. Myo-Inositol transport (transport mechanism unknown - evidence from biolog data)
   Myo-Inositol [extracellular space] <-> Myo-Inositol [cytosol]

57. Inositol transport in via ABC transport
   ATP [cytosol] + H2O [cytosol] + Myo-Inositol [extracellular space] -> ADP [cytosol] + H+ [cytosol] + Myo-Inositol [cytosol] + Phosphate [cytosol]
   Genes: NP_228228.1 and NP_228229.1 and NP_228230.1 and NP_228231.1
   MetaNetX MNXR100846

58. Lactose transport via ABC system (import)
   ATP [cytosol] + H2O [cytosol] + Lactose [extracellular space] -> ADP [cytosol] + H+ [cytosol] + Lactose [cytosol] + Phosphate [cytosol]
   Genes: (NP_228620.1 and NP_228621.1) or (NP_229649.1 and NP_229650.1) or (NP_228999.1 and NP_229001.1 and NP_229002.1 and NP_229003.1 and NP_229004.1)
   MetaNetX MNXR101024

59. L-leucine transport via ABC system
   ATP [cytosol] + H2O [cytosol] + L-Leucine [extracellular space] -> ADP [cytosol] + H+ [cytosol] + L-Leucine [cytosol] + Phosphate [cytosol]
   Genes: NP_228401.1 or NP_228402.1 or (NP_228941.1 and NP_228942.1 and NP_228943.1 and NP_228944.1 and NP_228945.1)
   Rhea 29807, 29808; MetaNetX MNXR101054

60. L-leucine transport in via sodium symport
   L-Leucine [periplasm] + Sodium [periplasm] <-> L-Leucine [cytosol] + Sodium [cytosol]
   Rhea 29263, 29264; MetaNetX MNXR101056

61. Laminoribiose transport via ABC-transporter
   ATP [cytosol] + H2O [cytosol] + Laminaribiose [extracellular space] -> ADP [cytosol] + H+ [cytosol] + Laminaribiose [cytosol] + Phosphate [cytosol]
   Genes: (NP_229007.1 and NP_229008.1 and NP_229009.1) or (NP_227843.1 and NP_227844.1 and NP_227845.1 and NP_227846.1 and NP_227847.1)
   MetaNetX MNXR101099

62. MALTHPabc
   ATP [cytosol] + H2O [cytosol] + Maltoheptaose [extracellular space] -> ADP [cytosol] + H+ [cytosol] + Maltoheptaose [cytosol] + Phosphate [cytosol]
   Genes: NP_228090.1 and NP_228091.1
   MetaNetX MNXR101352

63. Maltohexaose transport via ABC system
   ATP [cytosol] + H2O [cytosol] + Maltohexaose [extracellular space] -> ADP [cytosol] + H+ [cytosol] + Maltohexaose [cytosol] + Phosphate [cytosol]
   Genes: NP_229081.1
   MetaNetX MNXR101353

64. Maltotriose transport via ABC system, EC 3.6.3
   ATP [cytosol] + H2O [cytosol] + Maltotriose [extracellular space] -> ADP [cytosol] + H+ [cytosol] + Maltotriose [cytosol] + Phosphate [cytosol]
   Genes: NP_229081.1 or (NP_229633.1 and NP_229635.1) or (NP_229007.1 and NP_229008.1 and NP_229009.1)
   MetaNetX MNXR101358

65. Maltose transport via ABC system, EC 3.6.3.19
   ATP [cytosol] + H2O [cytosol] + Maltose [extracellular space] -> ADP [cytosol] + H+ [cytosol] + Maltose [cytosol] + Phosphate [cytosol]
   Genes: NP_228090.1 or NP_229081.1 or (NP_228090.1 and NP_228091.1) or (NP_228406.1 and NP_228408.1) or (NP_229633.1 and NP_229635.1) or (NP_229649.1 and NP_229650.1) or (NP_229007.1 and NP_229008.1 and NP_229009.1)
   Rhea 22132, 22133; MetaNetX MNXR101362

66. Mannobiose transport via ABC transporter
   ATP [cytosol] + H2O [cytosol] + Mannobiose (beta-1,4) [extracellular space] -> ADP [cytosol] + H+ [cytosol] + Mannobiose (beta-1,4) [cytosol] + Phosphate [cytosol]
   Genes: (NP_229024.1 and NP_229025.1 and NP_229026.1 and NP_229027.1 and NP_229028.1) or (NP_229024.1 and NP_229025.1 and NP_229026.1 and NP_229027.1 and NP_229031.1)
   MetaNetX MNXR101393

67. Mannotriose transport via ABC transporter
   ATP [cytosol] + H2O [cytosol] + Mannotriose (beta-1,4) [extracellular space] -> ADP [cytosol] + H+ [cytosol] + Mannotriose (beta-1,4) [cytosol] + Phosphate [cytosol]
   Genes: NP_229024.1 and NP_229025.1 and NP_229026.1 and NP_229027.1 and NP_229031.1
   MetaNetX MNXR101398

68. Mannotetraose transport via ABC transporter
   ATP [cytosol] + H2O [cytosol] + Mannotetraose [extracellular space] -> ADP [cytosol] + H+ [cytosol] + Mannotetraose [cytosol] + Phosphate [cytosol]
   Genes: NP_229024.1 and NP_229025.1 and NP_229026.1 and NP_229027.1 and NP_229031.1
   MetaNetX MNXR101399

69. Melibiose transport via ABC system (import)
   ATP [cytosol] + H2O [cytosol] + Melibiose [extracellular space] -> ADP [cytosol] + H+ [cytosol] + Melibiose [cytosol] + Phosphate [cytosol]
   Genes: NP_229007.1 and NP_229008.1 and NP_229009.1
   MetaNetX MNXR138586

70. D-methionine transport via ABC system
   ATP [cytosol] + H2O [cytosol] + D-Methionine [extracellular space] -> ADP [cytosol] + H+ [cytosol] + D-Methionine [cytosol] + Phosphate [cytosol]
   Genes: NP_229463.1
   Rhea 29767, 29768; MetaNetX MNXR101472

71. L-methionine transport via ABC system
   ATP [cytosol] + H2O [cytosol] + L-Methionine [extracellular space] -> ADP [cytosol] + H+ [cytosol] + L-Methionine [cytosol] + Phosphate [cytosol]
   Genes: NP_228401.1 or NP_228402.1
   Rhea 29779, 29780; MetaNetX MNXR101489

72. Magnesium transport in/out via permease (no H+)
   Magnesium [cytosol] <-> Magnesium [extracellular space]
   Genes: NP_228371.1 or NP_228684.1 or NP_228967.1 or NP_229155.1
   Rhea 29827, 29828; MetaNetX MNXR101507

73. Manganese transport via ABC system, EC 3.6.3.35
   ATP [cytosol] + H2O [cytosol] + Manganese [extracellular space] -> ADP [cytosol] + H+ [cytosol] + Manganese [cytosol] + Phosphate [cytosol]
   Genes: NP_228290.1
   Rhea 17365, 17366; MetaNetX MNXR101680

74. Sodium proton antiporter (H:NA is 2)
   2 H+ [extracellular space] + Sodium [cytosol] -> 2 H+ [cytosol] + Sodium [extracellular space]
   Genes: NP_229011.1 or (NP_229010.1 and NP_229015.1)
   Rhea 29251, 29252; MetaNetX MNXR101915

75. Octadecanoate transport via proton symport
   H+ [periplasm] + Octadecanoate (n-C18:0) [periplasm] -> H+ [cytosol] + Octadecanoate (n-C18:0) [cytosol]
   MetaNetX MNXR102142

76. Octadecenoate transport via proton symport
   H+ [periplasm] + Octadecenoate (n-C18:1) [periplasm] -> H+ [cytosol] + Octadecenoate (n-C18:1) [cytosol]
   MetaNetX MNXR102143

77. Phenylethylalcohol transport
   Phenylethyl alcohol [cytosol] <-> Phenylethyl alcohol [extracellular space]

78. Phosphate transport via ABC system, EC 3.6.3.27
   ATP [cytosol] + H2O [cytosol] + Phosphate [extracellular space] -> ADP [cytosol] + H+ [cytosol] + 2 Phosphate [cytosol]
   Genes: NP_229066.1 and NP_229067.1 and NP_229068.1 and NP_229069.1
   Rhea 24440, 24441; MetaNetX MNXR102870

79. Inorganic diphosphatase (sodium translocation)
   H2O [cytosol] + Sodium [cytosol] + Diphosphate [cytosol] -> H+ [cytosol] + Sodium [extracellular space] + 2 Phosphate [cytosol]
   Genes: NP_227989.1
   MetaNetX MNXR103072

80. Propanoyl phosphate transport (transport mechanism unknown - evidence from biolog data)
   Propanoyl phosphate [extracellular space] <-> Propanoyl phosphate [cytosol]

81. Tripeptide Opp3 transport
   ATP [cytosol] + H2O [cytosol] + Proline-histidine-glutamine tripeptide [extracellular space] -> ADP [cytosol] + H+ [cytosol] + Phosphate [cytosol] + Proline-histidine-glutamine tripeptide [cytosol]
   Genes: NP_228308.1

82. L-proline transport via ABC system
   ATP [cytosol] + H2O [cytosol] + L-Proline [extracellular space] -> ADP [cytosol] + H+ [cytosol] + Phosphate [cytosol] + L-Proline [cytosol]
   Genes: NP_228401.1 or NP_228402.1
   Rhea 29815, 29816; MetaNetX MNXR103210

83. Putrescine transport via ABC system, EC 3.6.3.31
   ATP [cytosol] + H2O [cytosol] + Putrescine [extracellular space] -> ADP [cytosol] + H+ [cytosol] + Phosphate [cytosol] + Putrescine [cytosol]
   Genes: NP_228636.1 or (NP_229176.1 and NP_229177.1 and NP_229178.1 and NP_229179.1)
   Rhea 29995, 29996; MetaNetX MNXR103338

84. Riboflavin transport in via proton symport
   H+ [extracellular space] + Riboflavin C17H20N4O6 [extracellular space] -> H+ [cytosol] + Riboflavin C17H20N4O6 [cytosol]
   Genes: NP_229254.1 or (NP_229254.1 and NP_229463.1 and NP_229664.1)
   MetaNetX MNXR104030

85. L-rhamnose transport (ATP-dependent)
   ATP [cytosol] + H2O [cytosol] + L-Rhamnose [extracellular space] -> ADP [cytosol] + H+ [cytosol] + Phosphate [cytosol] + L-Rhamnose [cytosol]
   Genes: NP_228869.1 and NP_228870.1 and NP_228871.1 and NP_228872.1 and NP_228873.1
   MetaNetX MNXR104040

86. Tripeptide transport
   ATP [cytosol] + H2O [cytosol] + Serine-glutamine-glycine tripeptide [extracellular space] -> ADP [cytosol] + H+ [cytosol] + Phosphate [cytosol] + Serine-glutamine-glycine tripeptide [cytosol]
   Genes: NP_228308.1

87. Spermidine transport via ABC system, EC 3.6.3.31
   ATP [cytosol] + H2O [cytosol] + Spermidine [extracellular space] -> ADP [cytosol] + H+ [cytosol] + Phosphate [cytosol] + Spermidine [cytosol]
   Genes: NP_228636.1 or (NP_229176.1 and NP_229177.1 and NP_229178.1 and NP_229179.1)
   Rhea 29999, 30000; MetaNetX MNXR104494

88. Sucrose ABC transporter (periplasm)
   ATP [cytosol] + H2O [cytosol] + Sucrose [periplasm] -> ADP [cytosol] + H+ [cytosol] + Phosphate [cytosol] + Sucrose [cytosol]
   Genes: NP_229081.1
   MetaNetX MNXR104639

89. Trehalose  transport via ABC system
   ATP [cytosol] + H2O [cytosol] + Trehalose [extracellular space] -> ADP [cytosol] + H+ [cytosol] + Phosphate [cytosol] + Trehalose [cytosol]
   Genes: (NP_228090.1 and NP_228091.1) or (NP_229633.1 and NP_229635.1)
   MetaNetX MNXR104930

90. Thiosulfate permease
   H+ [extracellular space] + Thiosulfate [extracellular space] -> H+ [cytosol] + Thiosulfate [cytosol]
   Genes: NP_228790.1

91. Tetradecanoate transport via proton symport
   H+ [periplasm] + Tetradecanoate (n-C14:0) [periplasm] -> H+ [cytosol] + Tetradecanoate (n-C14:0) [cytosol]
   MetaNetX MNXR104971

92. L-valine transport via ABC system
   ATP [cytosol] + H2O [cytosol] + L-Valine [extracellular space] -> ADP [cytosol] + H+ [cytosol] + Phosphate [cytosol] + L-Valine [cytosol]
   Genes: NP_228401.1 or NP_228402.1 or (NP_228941.1 and NP_228942.1 and NP_228943.1 and NP_228944.1 and NP_228945.1)
   Rhea 29803, 29804; MetaNetX MNXR105187

93. Xylotriose ABC transport
   ATP [cytosol] + H2O [cytosol] + Xylotriose [extracellular space] -> ADP [cytosol] + H+ [cytosol] + Phosphate [cytosol] + Xylotriose [cytosol]
   Genes: NP_227887.1 and NP_227888.1 and NP_227889.1 and NP_227890.1 and NP_227891.1
   MetaNetX MNXR105250

94. Oligo-xylan ABC transport
   ATP [cytosol] + H2O [cytosol] + Xylan (4 backbone units, 1 glcur side chain) [extracellular space] -> ADP [cytosol] + H+ [cytosol] + Phosphate [cytosol] + Xylan (4 backbone units, 1 glcur side chain) [cytosol]
   Genes: (NP_227872.1 and NP_227873.1 and NP_227874.1 and NP_227875.1 and NP_227876.1) or (NP_227887.1 and NP_227888.1 and NP_227889.1 and NP_227890.1 and NP_227891.1)
   MetaNetX MNXR105251

95. Xylobiose ABC transport
   ATP [cytosol] + H2O [cytosol] + Xylobiose [extracellular space] -> ADP [cytosol] + H+ [cytosol] + Phosphate [cytosol] + Xylobiose [cytosol]
   Genes: NP_227887.1 and NP_227888.1 and NP_227889.1 and NP_227890.1 and NP_227891.1
   MetaNetX MNXR105252

96. D-xylose transport via ABC system
   ATP [cytosol] + H2O [cytosol] + D-Xylose [extracellular space] -> ADP [cytosol] + H+ [cytosol] + Phosphate [cytosol] + D-Xylose [cytosol]
   Genes: (NP_227928.1 and NP_227930.1 and NP_227931.1) or (NP_227872.1 and NP_227873.1 and NP_227874.1 and NP_227875.1 and NP_227876.1) or (NP_227887.1 and NP_227888.1 and NP_227889.1 and NP_227890.1 and NP_227891.1)
   Rhea 29899, 29900; MetaNetX MNXR105268

97. D-xylose transport in via proton symport
   H+ [extracellular space] + D-Xylose [extracellular space] -> H+ [cytosol] + D-Xylose [cytosol]
   Genes: NP_229650.1
   Rhea 28959, 28960; MetaNetX MNXR105271

98. Facilitated diffusion
   Folate [extracellular space] -> Folate [cytosol]
   Genes: NP_229463.1 and NP_229664.1
   MetaNetX MNXR105408

99. Acetoin transport via ABC system
   R Acetoin [extracellular space] + ATP [cytosol] + H2O [cytosol] -> R Acetoin [cytosol] + ADP [cytosol] + H+ [cytosol] + Phosphate [cytosol]
   Genes: NP_228163.1 or (NP_228514.1 and NP_228834.1)
   MetaNetX MNXR95424

100. Acetoin efflux  via ABC system
   R Acetoin [cytosol] + ATP [cytosol] + H2O [cytosol] -> R Acetoin [extracellular space] + ADP [cytosol] + H+ [cytosol] + Phosphate [cytosol]
   Genes: NP_228514.1 and NP_228834.1
   MetaNetX MNXR95425

101. Choline transport via ABC system
   ATP [cytosol] + Choline [extracellular space] + H2O [cytosol] -> ADP [cytosol] + Choline [cytosol] + H+ [cytosol] + Phosphate [cytosol]
   Genes: NP_228009.1 or NP_229155.1
   Rhea 38715, 38716; MetaNetX MNXR96691

102. T00114b
   ATP [cytosol] + Choline [cytosol] + H2O [cytosol] -> ADP [cytosol] + Choline [extracellular space] + H+ [cytosol] + Phosphate [cytosol]

103. Cobalt (Co+2) transport via diffusion (extracellular to cytoplasm)
   Co2+ [cytosol] <-> Co2+ [extracellular space]
   Genes: NP_228684.1
   Rhea 28578, 28579; MetaNetX MNXR96821

104. Cobalt transport via ABC system
   ATP [cytosol] + Co2+ [extracellular space] + H2O [cytosol] -> ADP [cytosol] + Co2+ [cytosol] + H+ [cytosol] + Phosphate [cytosol]
   Genes: NP_229463.1 or (NP_228037.1 and NP_229463.1 and NP_229664.1)
   Rhea 32779, 32780; MetaNetX MNXR96862

105. Copper transport via ABC system, EC 3.6.3.4
   ATP [cytosol] + Copper [extracellular space] + H2O [cytosol] -> ADP [cytosol] + Copper [cytosol] + H+ [cytosol] + Phosphate [cytosol]
   Genes: NP_228339.1
   Rhea 10376, 10377; MetaNetX MNXR96952

106. Copper export via ATPase, EC 3.6.3.4
   ATP [cytosol] + Copper [cytosol] + H2O [cytosol] -> ADP [cytosol] + Copper [extracellular space] + H+ [cytosol] + Phosphate [cytosol]
   Genes: NP_228339.1
   Rhea 10376, 10377; MetaNetX MNXR96950

107. D-ribose transport via ABC system, EC 3.6.3.17
   ATP [cytosol] + H2O [cytosol] + D-Ribose [extracellular space] -> ADP [cytosol] + H+ [cytosol] + Phosphate [cytosol] + D-Ribose [cytosol]
   Genes: NP_227919.1 or NP_228574.1 or (NP_227919.1 and NP_229005.1) or (NP_228090.1 and NP_228091.1) or (NP_228406.1 and NP_228408.1) or (NP_229649.1 and NP_229650.1) or (NP_228763.1 and NP_228764.1 and NP_228766.1 and NP_228767.1)
   Rhea 29903, 29904; MetaNetX MNXR104034

108. D ribose transport out via ABC system
   ATP [cytosol] + H2O [cytosol] + D-Ribose [cytosol] -> ADP [cytosol] + H+ [cytosol] + Phosphate [cytosol] + D-Ribose [extracellular space]
   Genes: NP_227919.1 and NP_229005.1
   Rhea 29903, 29904; MetaNetX MNXR104035

109. Zinc transport out via antiport
   H+ [extracellular space] + Potassium [extracellular space] + Zinc [cytosol] -> H+ [cytosol] + Potassium [cytosol] + Zinc [extracellular space]
   Genes: NP_228348.1
   MetaNetX MNXR105279

110. Zinc transport via ABC system, EC 3.6.3.5
   ATP [cytosol] + H2O [cytosol] + Zinc [extracellular space] -> ADP [cytosol] + H+ [cytosol] + Phosphate [cytosol] + Zinc [cytosol]
   Genes: NP_227939.1 and NP_227940.1 and NP_227941.1
   Rhea 29795, 29796; MetaNetX MNXR105281

Genes: NP_228163.1, NP_228514.1, NP_228834.1, NP_228401.1, NP_228402.1, NP_228941.1, NP_228942.1, NP_228943.1, NP_228944.1, NP_228945.1, NP_228406.1, NP_229650.1, NP_228742.1, NP_229463.1, NP_229664.1, NP_228348.1, NP_229024.1, NP_229025.1, NP_229026.1, NP_229027.1, NP_229031.1, NP_227843.1, NP_227844.1, NP_227845.1, NP_227846.1, NP_227847.1, NP_228009.1, NP_229155.1, NP_228684.1, NP_228037.1, NP_228339.1, NP_228312.1, NP_228958.1, NP_227866.1, NP_227867.1, NP_227894.1, NP_227895.1, NP_227896.1, NP_228004.1, NP_228005.1, NP_228006.1, NP_229544.1, NP_229545.1, NP_229546.1, NP_229547.1, NP_229548.1, NP_229007.1, NP_229008.1, NP_229009.1, NP_228090.1, NP_228091.1, NP_228408.1, NP_229649.1, NP_228112.1, NP_228113.1, NP_228114.1, NP_228115.1, NP_228116.1, NP_228240.1, NP_228926.1, NP_228927.1, NP_228928.1, NP_228017.1, NP_228018.1, NP_228019.1, NP_228228.1, NP_228229.1, NP_228230.1, NP_228231.1, NP_228894.1, NP_228895.1, NP_228620.1, NP_228621.1, NP_228999.1, NP_229001.1, NP_229002.1, NP_229003.1, NP_229004.1, NP_229081.1, NP_229633.1, NP_229635.1, NP_229028.1, NP_228371.1, NP_228967.1, NP_228290.1, NP_229011.1, NP_229010.1, NP_229015.1, NP_229066.1, NP_229067.1, NP_229068.1, NP_229069.1, NP_227989.1, NP_228308.1, NP_228636.1, NP_229176.1, NP_229177.1, NP_229178.1, NP_229179.1, NP_229254.1, NP_227919.1, NP_228574.1, NP_229005.1, NP_228763.1, NP_228764.1, NP_228766.1, NP_228767.1, NP_228869.1, NP_228870.1, NP_228871.1, NP_228872.1, NP_228873.1, NP_228790.1, NP_227887.1, NP_227888.1, NP_227889.1, NP_227890.1, NP_227891.1, NP_227872.1, NP_227873.1, NP_227874.1, NP_227875.1, NP_227876.1, NP_227928.1, NP_227930.1, NP_227931.1, NP_227939.1, NP_227940.1, NP_227941.1